iSS1393 (opencobra/cobratoolbox): Phenylalanine metabolism
Organism: Mus musculus
9 reactions and 12 genes.

- 2-Oxoglutarate + L-Phenylalanine ⇌ L-Glutamate + Phenylpyruvate in the cytosol. phenylalanine transaminase (EC 2.6.1.1, 2.6.1.5, 2.6.1.57), encoded by Got1.
- O2 + Phenylpyruvate → CO2 + 2-Hydroxyphenylacetate in the cytosol. Phenylpyruvate:oxygen oxidoreductase (hydroxylating,decarboxylating) (EC 1.13.11.27), encoded by Hpd.
- 2-Oxoglutarate + L-Phenylalanine ⇌ L-Glutamate + Phenylpyruvate in the mitochondrion. phenylalanine transaminase (m) (EC 2.6.1.1, 2.6.1.5, 2.6.1.57), encoded by Tat or Got2.
- H+ + L-Phenylalanine → CO2 + Phenethylamine in the cytosol. L-Phenylalanine carboxy-lyase (EC 4.1.1.28, 4.1.1.53), encoded by Ddc.
- H2O + O2 + Phenethylamine → Hydrogen peroxide + Ammonium + Phenylacetaldehyde in the cytosol. Phenethylamine oxidase (EC 1.4.3.21, 1.4.3.22, 1.4.3.4), encoded by Maob or Aoc2 or Maoa or Aoc2 or Aoc1.
- H2O + NAD+ + Phenylacetaldehyde → 2 H+ + NADH + Phenylacetic acid in the cytosol. aldehyde dehydrogenase (phenylacetaldehyde, NAD), encoded by Aldh3a1 or Aldh3b1 or Aldh1a3.
- ATP(4-) + CoA + Phenylacetic acid → AMP + Diphosphate + Phenylacetyl-CoA in the cytosol. phenylacetate-CoA ligase (EC 6.2.1.30), no gene assigned.
- L-Glutamine + Phenylacetyl-CoA → CoA + (2S)-4-carbamoyl-2-(2-phenylacetamido)butanoate in the cytosol. Phenylacetyl-CoA:L-glutamine alpha-N-phenylacetyltransferase (EC 2.3.1.14), no gene assigned.
- H2O + NADP+ + Phenylacetaldehyde → 2 H+ + NADPH + Phenylacetic acid in the cytosol. aldehyde dehydrogenase (phenylacetaldehyde, NADP), encoded by Aldh3a1 or Aldh3b1 or Aldh1a3.

Genes: Aldh3a1, Aldh3b1, Aldh1a3, Maob, Aoc2, Maoa, Aoc1, Got1, Tat, Got2, Ddc, Hpd